Phospholipid Biosynthesis;Phosphatidyl ethanolamine and phosphatidyl serine metabolism;Phosphatidyl choline metabolism in Plasmodium falciparum 3D7
Subsystem of pfal (Chenmengpin/computational-biology), a genome-scale metabolic model of Plasmodium falciparum 3D7. It holds 13 reactions and 1 gene.

1. choline phosphotransferase(C16:0,C16:0)
   CDPcholine + diacylglycerol(plasmodium,C16:0,C16:0) → CMP + H+ + phosphatidyl choline(plasmodium,C16:0,C16:0)  (cytosol)
   Genes: CEPT [PF3D7_0628300]

2. choline phosphotransferase(C16:0,C18:1)
   CDPcholine + diacylglycerol(plasmodium,C16:0,C18:1) → CMP + H+ + phosphatidyl choline(plasmodium,C16:0,C18:1)  (cytosol)
   Genes: CEPT [PF3D7_0628300]

3. choline phosphotransferase(C16:0,C18:2)
   CDPcholine + diacylglycerol(plasmodium,C16:0,C18:2) → CMP + H+ + phosphatidyl choline(plasmodium,C16:0,C18:2)  (cytosol)
   Genes: CEPT [PF3D7_0628300]

4. choline phosphotransferase(C18:1,C18:1)
   CDPcholine + diacylglycerol(plasmodium,C18:1,C18:1) → CMP + H+ + phosphatidyl choline(plasmodium,C18:1,C18:1)  (cytosol)
   Genes: CEPT [PF3D7_0628300]

5. choline phosphotransferase(C18:1,C18:2)
   CDPcholine + diacylglycerol(plasmodium,C18:1,C18:2) → CMP + H+ + phosphatidyl choline(plasmodium,C18:1,C18:2)  (cytosol)
   Genes: CEPT [PF3D7_0628300]

6. choline phosphotransferase(C18:2,C18:2)
   CDPcholine + diacylglycerol(plasmodium,C18:2,C18:2) → CMP + H+ + phosphatidyl choline(plasmodium,C18:2,C18:2)  (cytosol)
   Genes: CEPT [PF3D7_0628300]

7. ethanolamine phosphotransferase(C16:0,C16:0)
   CDP ethanolamine + diacylglycerol(plasmodium,C16:0,C16:0) → CMP + H+ + phosphatidyl ethanolamine(plasmodium,C16:0,C16:0)  (cytosol)
   Genes: CEPT [PF3D7_0628300]

8. ethanolamine phosphotransferase(C16:0,C18:1)
   CDP ethanolamine + diacylglycerol(plasmodium,C16:0,C18:1) → CMP + H+ + phosphatidyl ethanolamine(plasmodium,C16:0,C18:1)  (cytosol)
   Genes: CEPT [PF3D7_0628300]

9. ethanolamine phosphotransferase(C16:0,C18:2)
   CDP ethanolamine + diacylglycerol(plasmodium,C16:0,C18:2) → CMP + H+ + phosphatidyl ethanolamine(plasmodium,C16:0,C18:2)  (cytosol)
   Genes: CEPT [PF3D7_0628300]

10. ethanolamine phosphotransferase(C18:1,C18:1)
   CDP ethanolamine + diacylglycerol(plasmodium,C18:1,C18:1) → CMP + H+ + phosphatidyl ethanolamine(plasmodium,C18:1,C18:1)  (cytosol)
   Genes: CEPT [PF3D7_0628300]

11. ethanolamine phosphotransferase(C18:1,C18:2)
   CDP ethanolamine + diacylglycerol(plasmodium,C18:1,C18:2) → CMP + H+ + phosphatidyl ethanolamine(plasmodium,C18:1,C18:2)  (cytosol)
   Genes: CEPT [PF3D7_0628300]

12. ethanolamine phosphotransferase(C18:2,C18:2)
   CDP ethanolamine + diacylglycerol(plasmodium,C18:2,C18:2) → CMP + H+ + phosphatidyl ethanolamine(plasmodium,C18:2,C18:2)  (cytosol)
   Genes: CEPT [PF3D7_0628300]

13. Serine Decarboxylase
   H+ + L-Serine → CO2 + Ethanolamine  (cytosol)